modelGb1_bin16 (Angione-Lab/XTREAM-WP2-metabolic-modelling): Sterol Biosynthesis
Organism: an organism or community that the file does not name
4 reactions.
The model file names no subsystems; reactions are grouped by the subsystem or pathway that their identifiers have in BiGG, VMH, KEGG or MetaCyc, so a group may be only a fragment of its pathway.

1. Hydroxymethylglutaryl CoA reductase (HMGCOAR), EC 1.1.1.34
   CoA + R Mevalonate + 2 NADP+ <=> 2 H+ + Hydroxymethylglutaryl CoA + 2 NADPH  (cytosol)

2. Mevalonate kinase  ctp (MEVK2), EC 2.7.1.36
   CTP + R Mevalonate => R 5 Phosphomevalonate + CDP + H+  (cytosol)

3. Phosphomevalonate kinase (PMEVK), EC 2.7.4.2
   R 5 Phosphomevalonate + ATP => R 5 Diphosphomevalonate + ADP  (cytosol)

4. Diphosphomevalonate decarboxylase (DPMVD), EC 4.1.1.33
   R 5 Diphosphomevalonate + ATP => ADP + CO2 + Isopentenyl diphosphate + Phosphate  (cytosol)